Exchange and demand reactions in an organism or community that the file does not name
Subsystem of iM1515_updated (IdunBurgos/SteadierCom-Case-Studies), a genome-scale metabolic model of an organism or community that the file does not name. It holds 4 reactions.

Boundary reactions, cytosol, both ways: 5,6,7,8-Tetrahydrofolate; Nicotinamide adenine dinucleotide.
Boundary reactions, cytosol, leaves the system: (R)-Pantothenate; Biotin.